HOT1A3_ProkkaAnnotation_nogap_model_SEED_model (wosnat/HOT1A3-model), a genome-scale metabolic model of an organism or community that the file does not name: subsystems with one or two reactions
The model file names no subsystems; reactions are grouped by the subsystem or pathway that their identifiers have in BiGG, VMH, KEGG or MetaCyc, so a group may be only a fragment of its pathway.

ATP biosynthesis
1. F1 ATPase (rxn08173_c0), EC 3.6.3.14, 7.1.2.2
   ADP [cytosol_0] + Phosphate [cytosol_0] + 4 H+ [extracellular_0] <=> H2O [cytosol_0] + ATP [cytosol_0] + 3 H+ [cytosol_0]
   Genes: ACZ81_RS05180 or ACZ81_RS19840 or ACZ81_RS19850

aerobic respiration I (cytochrome c)
1. dihydronicotinamide adenine dinucleotide coenzyme Q reductase (rxn08975_c0), EC 1.6.5.2, 1.6.5.3, 1.6.5.9
   NADH + H+ + Ubiquinone-8 => NAD + Ubiquinol-8  (cytosol_0)
   Genes: ACZ81_RS07735 or ACZ81_RS05775 or ACZ81_RS10795 or ACZ81_RS08980
2. fumarate reductase complex ie FRD involved in anaerobic respiration repressed in aerobic respiration (rxn09272_c0), EC 1.3.5.1, 1.3.99.1
   Succinate + Ubiquinone-8 => Fumarate + Ubiquinol-8  (cytosol_0)
   Genes: ACZ81_RS09790 or ACZ81_RS09785

superpathway of cytosolic glycolysis (plants), pyruvate dehydrogenase and TCA cycle
1. 2 Oxoglutarate dehydrogenase complex (rxn08094_c0), EC 1.2.1.M9, 1.2.4.2, 1.8.1.4
   NAD + CoA + 2-Oxoglutarate => NADH + CO2 + Succinyl-CoA  (cytosol_0)
   Genes: ACZ81_RS09795 or ACZ81_RS14645

sedoheptulose bisphosphate bypass
1. ATP:Sedoheptulose 7-phosphate 1-phosphotransferase (rxn01343_c0), EC 2.7.1.11
   ATP + Sedoheptulose7-phosphate => ADP + H+ + Sedoheptulose 1,7-bisphosphate  (cytosol_0)
   Genes: ACZ81_RS10020

pentose phosphate pathway (oxidative branch) I
1. D glucose 6 phosphate NADP plus 1 oxidoreductase (rxn00604_c0), EC 1.1.1.363, 1.1.1.49
   NADP + D-glucose-6-phosphate => NADPH + H+ + 6-phospho-D-glucono-1-5-lactone  (cytosol_0)
   Genes: ACZ81_RS11755

methylglyoxal degradation VI
1. Propane 1 2 diol NAD plus oxidoreductase (rxn02209_c0), EC 1.1.1.77
   NAD + (R)-1,2-Propanediol <=> NADH + H+ + D-Lactaldehyde  (cytosol_0)
   Genes: ACZ81_RS07000

Limonene and pinene degradation
1. cis-2-Methyl-5-isopropylhexa-2,5-dienoyl-CoA hydro-lyase (rxn04274_c0), EC 4.2.1.17
   H2O + cis-2-Methyl-5-isopropylhexa-2,5-dienoyl-CoA <=> 3-Hydroxy-2,6-dimethyl-5-methylene-heptanoyl-CoA  (cytosol_0)
   Genes: ACZ81_RS08710 or ACZ81_RS14040
2. trans-2-Methyl-5-isopropylhexa-2,5-dienoyl-CoA hydro-lyase (rxn04275_c0), EC 4.2.1.17
   H2O + trans-2-Methyl-5-isopropylhexa-2,5-dienoyl-CoA <=> 3-Hydroxy-2,6-dimethyl-5-methylene-heptanoyl-CoA  (cytosol_0)
   Genes: ACZ81_RS08710 or ACZ81_RS14040

superpathway of (Kdo)2-lipid A biosynthesis
1. D arabinose 5 phosphate aldose ketose isomerase (rxn01117_c0), EC 5.3.1.13
   D-Arabinose5-phosphate <=> D-Ribulose5-phosphate  (cytosol_0)
   Genes: ACZ81_RS03755

(aminomethyl)phosphonate degradation
1. diphosphate phosphohydrolase (rxn00001_c0), EC 3.6.1.1
   H2O + PPi => 2 Phosphate + H+  (cytosol_0)
   Genes: ACZ81_RS00895

tetrahydromonapterin biosynthesis
1. dihydroneopterin triphosphate 2'-epimerase (rxn08341_c0), EC 5.-.-.-, 5.1.99.7
   7,8-Dihydroneopterin 3'-triphosphate <=> dihydromonapterin-triphosphate  (cytosol_0)
   Genes: ACZ81_RS06855

Selenocompound metabolism
1. ATP selenate adenylyltransferase (rxn03373_c0), EC 2.7.7.4
   ATP + Selenate => PPi + H+ + Adenylylselenate  (cytosol_0)
   Genes: ACZ81_RS06080 or ACZ81_RS06095
2. Selenomethionine methanethiol-lyase (deaminating) (rxn03263_c0), EC 4.4.1.1, 4.4.1.11
   H2O + Selenomethionine <=> NH3 + 2-Oxobutyrate + Methaneselenol  (cytosol_0)
   Genes: ACZ81_RS11050

fatty acid salvage
1. fatty-acid--CoA ligase (decanoate), peroxisomal (rxn09453_c0), EC 6.2.1.3
   ATP + CoA + Decanoate => PPi + AMP + H+ + Decanoyl-CoA  (cytosol_0)
   Genes: ACZ81_RS11530 or ACZ81_RS12595 or ACZ81_RS03410

Arachidonic acid metabolism
1. (5-Glutamyl)-peptide:amino-acid 5-glutamyltransferase (rxn11577_c0), EC 2.3.2.2
   Leukotriene C4 + Amino acid <=> LTD4 + 5-L-Glutamyl amino acid  (cytosol_0)
   Genes: ACZ81_RS01825
2. 5Z 13E 15S 9alpha 11alpha 15 trihydroxyprosta 5 13 dienoate NADP plus 9 oxidoreductase (rxn01881_c0), EC 1.1.1.184, 1.1.1.189
   NADP + PGF2a <=> NADPH + H+ + Dinoprostone  (cytosol_0)
   Genes: ACZ81_RS18510

C5-Branched dibasic acid metabolism
1. Itaconate:CoA ligase (ADP-forming) (rxn01731_c0), EC 6.2.1.5
   ATP + CoA + H+ + Itaconate => ADP + Phosphate + Itaconyl-CoA  (cytosol_0)
   Genes: ACZ81_RS09805 or ACZ81_RS09810

Glycosphingolipid biosynthesis - ganglio series
1. D Galactosyl N acetyl D galactosaminyl N acetylneuraminyl D galactosyl D glucosylceramide galactohydrolase (rxn11612_c0), EC 3.2.1.23
   H2O + GM1 <=> Galactose + GM2  (cytosol_0)
   Genes: ACZ81_RS01185
2. N Acetyl D galactosaminyl N acetylneuraminyl D galactosyl D glucosylceramide N acetylhexosaminohydrolase (rxn06737_c0), EC 3.2.1.52
   H2O + GM2 <=> N-Acetyl-D-chondrosamine + GM3  (cytosol_0)
   Genes: ACZ81_RS18565 or ACZ81_RS08140 or ACZ81_RS02405 or ACZ81_RS14495

Cyanoamino acid metabolism
1. gamma-Glutamyl-beta-aminopropiononitrile amidohydrolase (rxn14123_c0), EC 2.3.2.2
   L-Glutamate + 3-Aminopropiononitrile <=> H2O + gamma-Glutamyl-3-aminopropiononitrile  (cytosol_0)
   Genes: ACZ81_RS01825
2. (5-Glutamyl)-peptide:amino-acid 5-glutamyltransferase (rxn02791_c0), EC 2.3.2.2
   L-Glutamate + L-3-Cyanoalanine <=> H2O + gamma-Glutamyl-beta-cyanoalanine  (cytosol_0)
   Genes: ACZ81_RS01825

sporopollenin precursors biosynthesis
1. lauroyl CoA hydrolase (rxn08440_c0), EC 3.1.2.2
   H2O + Lauroyl-CoA => CoA + H+ + ddca  (cytosol_0)
   Genes: ACZ81_RS06835

Penicillin and cephalosporin biosynthesis
1. Penicillin amidohydrolase (rxn06112_c0), EC 3.5.1.11
   H2O + Penam <=> Carboxylic acid + H+ + 6-Aminopenicillanate  (cytosol_0)
   Genes: ACZ81_RS08135
2. Penicillin hydrolase (rxn07099_c0), EC 3.5.2.6
   H2O + Penam <=> H+ + Penicilloic acid  (cytosol_0)
   Genes: ACZ81_RS18885

Caprolactam degradation
1. 6-Hydroxyhexanoate:NADP+ oxidoreductase (rxn03546_c0), EC 1.1.1.2
   NADP + 6-Hydroxyhexanoate <=> NADPH + H+ + 6-Oxohexanoate  (cytosol_0)
   Genes: ACZ81_RS07295

Benzoate degradation
1. 4 hydroxy 4 methyl 2 oxoglutarate pyruvate lyase pyruvate forming (rxn00004_c0), EC 4.1.3.17
   Parapyruvate <=> 2 Pyruvate  (cytosol_0)
   Genes: ACZ81_RS18075
2. 4 carboxy 4 hydroxy 2 oxoadipate oxaloacetate lyase pyruvate forming (rxn00255_c0), EC 4.1.3.17
   4-Carboxy-4-hydroxy-2-oxoadipate <=> Pyruvate + Oxaloacetate  (cytosol_0)
   Genes: ACZ81_RS18075

Butirosin and neomycin biosynthesis
1. FMNH2:NAD+ oxidoreductase (rxn03974_c0), EC 1.5.1.-, 1.5.1.29, 1.5.1.39
   NADH + FMN + 2 H+ => NAD + FMNH2  (cytosol_0)
   Genes: ACZ81_RS16585

Tropane, piperidine and pyridine alkaloid biosynthesis
1. cocaine benzoylhydrolase (rxn04559_c0), EC 3.1.1.1, 3.1.1.84
   H2O + Cocaine <=> H+ + Benzoate + Methyl ecgonine  (cytosol_0)
   Genes: ACZ81_RS00530

octane oxidation
1. octanoyl CoA ligase (rxn09444_c0), EC 6.2.1.3
   ATP + CoA + octanoate => PPi + AMP + H+ + Octanoyl-CoA  (cytosol_0)
   Genes: ACZ81_RS11530 or ACZ81_RS03410 or ACZ81_RS12595

arachidonate metabolites biosynthesis
1. leukotriene C4 hydrolase (rxn02727_c0), EC 2.3.2.2, 3.4.19.14
   H2O + Leukotriene C4 <=> L-Glutamate + LTD4  (cytosol_0)
   Genes: ACZ81_RS01825

D-Arginine and D-ornithine metabolism
1. D-Arginine:2-oxoglutarate aminotransferase (rxn06281_c0), EC 2.6.1.21
   D-Arginine + 2-Oxo acid <=> H+ + 2-Oxo-5-guanidinopentanoate + D-Amino acid  (cytosol_0)
   Genes: ACZ81_RS11185
2. D-Ornithine:2-oxoglutarate aminotransferase (rxn06168_c0), EC 2.6.1.21
   D-Ornithine + 2-Oxo acid <=> H+ + 2-Oxo-5-aminovalerate + D-Amino acid  (cytosol_0)
   Genes: ACZ81_RS11185

Carbon fixation pathways in prokaryotes
1. propanoyl CoA NADP plus 2 oxidoreductase (rxn00668_c0), EC 1.3.1.-, 1.3.1.84
   NADPH + Acrylyl-CoA <=> NADP + Propionyl-CoA  (cytosol_0)
   Genes: ACZ81_RS12215

rutin degradation
1. quercetin:oxygen 2,3-oxidoreductase (decyclizing) (rxn01555_c0), EC 1.13.11.24
   O2 + H+ + Quercetin => CO + 2-Protocatechoylphloroglucinolcarboxylate  (cytosol_0)
   Genes: ACZ81_RS10505

ketogluconate metabolism
1. 2-dehydro-L-idonate:NADP+ 5-oxidoreductase (rxn14063_c0), EC 1.1.1.346
   NADP + L-Sorbosonate <=> NADPH + H+ + 2,5-diketo-D-gluconate  (cytosol_0)
   Genes: ACZ81_RS05660 or ACZ81_RS06945

propene degradation
1. 2 hydroxypropyl CoM 2 mercaptoethanesulfonate lyase epoxyalkane ring forming (rxn04014_c0), EC 4.4.1.23
   2-(R)-Hydroxypropyl-CoM <=> CoM + (R)-1,2-Epoxypropane  (cytosol_0)
   Genes: ACZ81_RS11435
2. S 2 hydroxypropyl CoM 2 mercaptoethanesulfonate lyase epoxyalkane ring forming (rxn04015_c0), EC 4.4.1.23
   2-(S)-Hydroxypropyl-CoM <=> CoM + (S)-1,2-Epoxypropane  (cytosol_0)
   Genes: ACZ81_RS11435

superoxide radicals degradation
1. Superoxide:superoxide oxidoreductase (rxn00206_c0), EC 1.15.1.1
   O2 + H2O2 => 2 H+ + 2 O2-  (cytosol_0)
   Genes: ACZ81_RS05890 or ACZ81_RS14985 or ACZ81_RS02695

superpathway of fatty acid biosynthesis initiation (E. coli)
1. malonyl acyl carrier protein carboxy lyase (rxn08861_c0), EC 2.3.1.-, 2.3.1.41, 4.1.1.-
   Malonyl-acyl-carrierprotein- => CO2 + Acetyl-ACP  (cytosol_0)
   Genes: ACZ81_RS12335
2. rxn46671_c0, EC 2.1.3.15
   Acetyl-CoA + a [BCCP dimer]-N6-carboxybiotinyl-L-lysine <=> Malonyl-CoA + a [BCCP dimer]-N6-biotinyl-L-lysine  (cytosol_0)
   Genes: ACZ81_RS04905 or ACZ81_RS12285

unsaturated, even numbered fatty acid beta-oxidation
1. rxn03874 (rxn03874_c0), EC 4.2.1.119, 4.2.1.17, 4.2.1.55
   H2O + H+ + Crotonyl-CoA <=> 3-Hydroxybutanoyl-CoA  (cytosol_0)
   Genes: ACZ81_RS08710 or ACZ81_RS14040

Phenylpropanoid biosynthesis
1. beta-D-Glucosyl-2-coumarinate glucohydrolase (rxn03402_c0), EC 3.2.1.21
   H2O + beta-D-Glucosyl-2-coumarinate <=> D-Glucose + 2-Coumarinate  (cytosol_0)
   Genes: ACZ81_RS19780 or ACZ81_RS18575

Retinol metabolism
1. Retinyl-palmitate palmitohydrolase (rxn01702_c0), EC 3.1.1.-, 3.1.1.1, 3.1.1.21
   H2O + Retinol palmitate <=> H+ + Palmitate + Retinol  (cytosol_0)
   Genes: ACZ81_RS00530
2. Retinol:NAD+ oxidoreductase (rxn01530_c0), EC 1.1.1.1, 1.1.1.105
   NAD + Retinol <=> NADH + H+ + Retinal  (cytosol_0)
   Genes: ACZ81_RS02770 or ACZ81_RS15785 or ACZ81_RS11285

NAD de novo biosynthesis IV (anaerobic)
1. L aspartate fumarate oxidoreductase deaminating (rxn08168_c0), EC 1.4.3.16
   L-Aspartate + Fumarate <=> Succinate + H+ + Iminoaspartate  (cytosol_0)
   Genes: ACZ81_RS13140

superpathway of branched chain amino acid biosynthesis
1. ketol-acid reductoisomerase (2-Acetolactate) (rxn08764_c0), EC 1.1.1.86
   NADPH + H+ + 2-Aceto-2-hydroxybutanoate <=> NADP + 2,3-Dihydroxy-3-methylvalerate  (cytosol_0)
   Genes: ACZ81_RS19620

UREA CYCLE
1. rxn07456 (rxn07456_c0), EC 6.3.4.16, 6.3.5.5
   2 ATP + NH3 + H2CO3 => 2 ADP + Phosphate + 2 H+ + Carbamoylphosphate  (cytosol_0)
   Genes: ACZ81_RS07090 or ACZ81_RS07085

NAD de novo biosynthesis II (from tryptophan)
1. Kynureninase (rxn13182_c0), EC 3.7.1.3
   H2O + 3-Hydroxykynurenine <=> L-Alanine + H+ + 3-Hydroxyanthranilate  (cytosol_0)
   Genes: ACZ81_RS08290

alliin metabolism
1. 2-Aminoacrylate aminohydrolase (rxn14245_c0), EC 4.3.1.17
   H2O + Dehydroalanine <=> NH3 + Pyruvate  (cytosol_0)
   Genes: ACZ81_RS10115

Fluorobenzoate degradation
1. nitrile glutathione R transferase (rxn12154_c0), EC 1.14.13.50, 2.5.1.18, 2.7.1.59
   GSH + R-CN <=> H+ + HCN + R-S-Glutathione  (cytosol_0)
   Genes: ACZ81_RS14980

colanic acid building blocks biosynthesis
1. rxn04865 (rxn04865_c0), EC 1.1.1.271, 5.-.-.-
   GDP-4-dehydro-D-rhamnose <=> GDP-4-keto-6-L-deoxygalactose  (cytosol_0)
   Genes: ACZ81_RS17085

Naphthalene degradation
1. 2 naphthylmethanol NAD plus oxidoreductase (rxn04736_c0), EC 1.1.1.1
   NAD + (2-Naphthyl)methanol <=> NADH + H+ + 2-Naphthaldehyde  (cytosol_0)
   Genes: ACZ81_RS15785 or ACZ81_RS02770 or ACZ81_RS11285
2. 1 hydroxymethylnaphthalene NAD plus oxidoreductase (rxn04726_c0), EC 1.1.1.1
   NAD + 1-Naphthalenemethanol <=> NADH + H+ + 1-Naphthaldehyde  (cytosol_0)
   Genes: ACZ81_RS02770 or ACZ81_RS15785 or ACZ81_RS11285

formaldehyde oxidation II (glutathione-dependent)
1. S-(hydroxymethyl)glutathione:NADP+ oxidoreductase (rxn04938_c0), EC 1.1.1.284
   NADP + S-(Hydroxymethyl)glutathione <=> NADPH + H+ + S-Formylglutathione  (cytosol_0)
   Genes: ACZ81_RS15075

heterolactic fermentation
1. rxn11040 (rxn11040_c0), EC 1.1.1.343, 1.1.1.44
   NAD + 6-Phospho-D-gluconate => NADH + CO2 + D-Ribulose5-phosphate  (cytosol_0)
   Genes: ACZ81_RS11705

superpathway of seleno-compound metabolism
1. O3-Acetyl-L-serine acetate-lyase (adding hydrogen sulfide) (rxn02571_c0), EC 2.5.1.47
   O-Acetyl-L-serine + Selenide <=> Acetate + H+ + Selenocysteine  (cytosol_0)
   Genes: ACZ81_RS05740 or ACZ81_RS10910

L-methionine degradation II
1. L-methionine methanethiol-lyase (rxn14359_c0), EC 4.4.1.11
   L-Methionine <=> MTTL + 2-Aminobut-2-enoate  (cytosol_0)
   Genes: ACZ81_RS11050

lactose degradation II
1. 3-Ketolactose galactohydrolase (rxn03273_c0), EC 3.2.1.23
   H2O + 3-Ketolactose <=> beta-D-Glucose + 3-Keto-beta-D-galactose  (cytosol_0)
   Genes: ACZ81_RS01185

Synthesis and degradation of ketone bodies
1. 3 Hydroxybutanoate NAD plus oxidoreductase (rxn00992_c0), EC 1.1.1.30
   NAD + (R)-3-Hydroxybutanoate <=> NADH + H+ + Acetoacetate  (cytosol_0)
   Genes: ACZ81_RS07005
2. succinyl CoA acetoacetate CoA transferase (rxn00290_c0), EC 2.8.3.5
   Succinyl-CoA + Acetoacetate <=> Succinate + Acetoacetyl-CoA  (cytosol_0)
   Genes: ACZ81_RS10090 or ACZ81_RS10085

fluoroacetate degradation
1. rxn02050 (rxn02050_c0), EC 3.8.1.3
   H+ + Glycolate + F- <=> H2O + HFA  (cytosol_0)
   Genes: ACZ81_RS01495

L-leucine degradation III
1. 3-Methylbutanol:NAD(P) oxidoreductase (rxn03955_c0), EC 1.1.1.1, 1.1.1.265
   NAD + Isoamyl alcohol <=> NADH + H+ + 3-Methylbutanal  (cytosol_0)
   Genes: ACZ81_RS15785 or ACZ81_RS02770 or ACZ81_RS11285

pyrroloquinoline quinone biosynthesis
1. 6 2 Amino 2 carboxyethyl 7 8 dioxo 7 8 dihydroquinoline 2 4 dicarboxylate oxygen oxidoreductase cyclizing (rxn11680_c0), EC 1.3.3.11
   3 O2 + 6-(2-Amino-2-carboxyethyl)-7,8-dioxo-1,2,3,4,7,8-hexahydroquinoline- 2,4-dicarboxylate => 2 H2O + 2 H2O2 + H+ + Pyrroloquinoline-quinone  (cytosol_0)
   Genes: ACZ81_RS15935

enterobacterial common antigen biosynthesis
1. UDP N acetyl D glucosamine undecaprenyl phosphate N acetyl D glucosamine phosphotransferase (rxn08040_c0), EC 2.7.8.33
   UDP-N-acetylglucosamine + Undecaprenylphosphate <=> UMP + Undecaprenyl diphospho N-acetyl-glucosamine  (cytosol_0)
   Genes: ACZ81_RS04710

phenylmercury acetate degradation
1. Hg:NADP+ oxidoreductase (rxn02021_c0), EC 1.16.1.1
   NADP + Hg <=> NADPH + H+ + Hg2+  (cytosol_0)
   Genes: ACZ81_RS20070

Biosynthesis of ansamycins
1. sedoheptulose 7 phosphate D glyceraldehyde 3 phosphate glycolaldehydetransferase (rxn04443_c0), EC 2.2.1.1
   ribose-5-phosphate + Aminofructose 6-phosphate <=> Sedoheptulose7-phosphate + Iminoerythrose 4-phosphate  (cytosol_0)
   Genes: ACZ81_RS03935

L-carnitine degradation I
1. Carnityl-CoA dehydratse (rxn08258_c0), EC 4.2.1.-, 4.2.1.149
   Carnitinyl-CoA <=> H2O + crotonobetainyl-CoA  (cytosol_0)
   Genes: ACZ81_RS06280

L-methionine salvage from L-homocysteine
1. S methylmethionine homocysteine transmethylase (rxn08703_c0), EC 2.1.1.10
   Homocysteine + S-Methyl-L-methionine <=> 2 L-Methionine + H+  (cytosol_0)
   Genes: ACZ81_RS18215

long-chain fatty acid activation
1. acyl coenzyme A ligase (rxn09449_c0), EC 6.2.1.3
   ATP + CoA + ocdca => PPi + AMP + H+ + strcoa  (cytosol_0)
   Genes: ACZ81_RS03410 or ACZ81_RS12595 or ACZ81_RS11530
2. acyl coenzyme A ligase (rxn05736_c0), EC 6.2.1.3
   ATP + CoA + Myristic acid => PPi + AMP + H+ + Myristoyl-CoA  (cytosol_0)
   Genes: ACZ81_RS03410 or ACZ81_RS12595 or ACZ81_RS11530

Lipoic acid metabolism
1. octanoyl-[acp]:protein N6-octanoyltransferase (rxn07580_c0), EC 2.3.1.181
   Octanoyl-ACP + Apoprotein => H+ + ACP + Protein N6-(octanoyl)lysine  (cytosol_0)
   Genes: ACZ81_RS09285

Ethylbenzene degradation
1. rxn03796 (rxn03796_c0), EC 2.3.1.-, 2.3.1.16
   CoA + Benzoyl acetyl-CoA <=> Acetyl-CoA + H+ + Benzoyl-CoA  (cytosol_0)
   Genes: ACZ81_RS08655 or ACZ81_RS02645 or ACZ81_RS06155

Aminobenzoate degradation
1. 4-Nitrophenyl phosphate phosphohydrolase (rxn02166_c0), EC 3.1.3.1, 3.1.3.2, 3.1.3.41
   H2O + 4-Nitrophenyl phosphate => Phosphate + PNP  (cytosol_0)
   Genes: ACZ81_RS13675 or ACZ81_RS17380

superpathway of histidine, purine, and pyrimidine biosynthesis
1. S dihydroorotate quinone oxidoreductase (rxn08335_c0), EC 1.3.3.1, 1.3.5.2
   S-Dihydroorotate + Ubiquinone-8 => Orotate + Ubiquinol-8  (cytosol_0)
   Genes: ACZ81_RS10255

Toluene degradation
1. 4-formylbenzenesulfonate:NAD+ oxidoreductase (rxn03584_c0), EC 1.2.1.62
   H2O + NAD + 4-Sulfobenzaldehyde <=> NADH + 2 H+ + 4-Sulfobenzoate  (cytosol_0)
   Genes: ACZ81_RS07220

ppGpp biosynthesis
1. GDP diphosphokinase (rxn08598_c0), EC 2.7.6.5
   ATP + GDP => AMP + 2 H+ + Guanosine 3',5'-bis(diphosphate)  (cytosol_0)
   Genes: ACZ81_RS03560

L-cysteine degradation III
1. 3-mercaptopyruvate:cyanide sulfurtransferase (rxn02230_c0), EC 2.8.1.2
   HCN + Mercaptopyruvate <=> Pyruvate + H+ + Thiocyanate  (cytosol_0)
   Genes: ACZ81_RS10460
2. rxn47974_c0, EC 2.8.1.2
   Mercaptopyruvate + Red-Thioredoxin <=> Pyruvate + H+ + H2S + Ox-Thioredoxin  (cytosol_0)
   Genes: ACZ81_RS10460

beta-alanine biosynthesis II
1. Propanoate:CoA ligase (AMP-forming) (rxn00674_c0), EC 6.2.1.1, 6.2.1.17
   ATP + CoA + Propionate => PPi + AMP + H+ + Propionyl-CoA  (cytosol_0)
   Genes: ACZ81_RS16850 or ACZ81_RS07070

sorbitol biosynthesis II
1. D-Glucose:D-fructose oxidoreductase (rxn00633_c0), EC 1.1.99.28
   D-Glucose + D-Fructose <=> Gluconolactone + Sorbitol  (cytosol_0)
   Genes: ACZ81_RS15750

thiamine diphosphate biosynthesis I (E. coli)
1. thiamin phosphate synthase (rxn23043_c0), EC 2.5.1.3
   2 H+ + 4-Amino-2-methyl-5-diphosphomethylpyrimidine + (2R,5Z)-4-methyl-5-[2-(phosphonatooxy)ethylidene]-2,5-dihydro-1,3-thiazole-2-carboxylate => CO2 + PPi + Thiamine phosphate  (cytosol_0)
   Genes: ACZ81_RS00495

thiazole biosynthesis II (aerobic bacteria)
1. thiazole synthase (rxn27289_c0), EC 2.8.1.10
   2 H2O + H+ + (2R,5Z)-4-methyl-5-[2-(phosphonatooxy)ethylidene]-2,5-dihydro-1,3-thiazole-2-carboxylate + C-terminal Gly-Gly residue => 1-deoxy-D-xylulose5-phosphate + Iminoglycine + C-terminal Gly-NH-CH(2)-C(O)SH residue  (cytosol_0)
   Genes: ACZ81_RS00480

bis(guanylyl molybdenum cofactor) biosynthesis
1. rxn44539_c0, EC 2.7.7.77
   2 GTP + bis(molybdenum cofactor) <=> 2 PPi + bis(guanylyl molybdopterin) cofactor  (cytosol_0)
   Genes: ACZ81_RS08460

L-lysine degradation VII
1. RXN-8243 (rxn24718_c0)
   H2O2 + 2-Oxo-6-aminocaproate => H2O + CO2 + 5-Aminopentanoate  (cytosol_0)
   Genes: unknown gene

superpathway of pyridoxal 5'-phosphate biosynthesis and salvage
1. 3PHP transaminase (rxn20631_c0), EC 2.6.1.52
   L-Glutamate + 2-Oxo-3-hydroxy-4-phosphobutanoate <=> 2-Oxoglutarate + 4-(Phosphonooxy)-L-threonine  (cytosol_0)
   Genes: ACZ81_RS10685
2. RXN-13179 (rxn23444_c0), EC 1.1.1.262
   NAD + 4-(Phosphonooxy)-L-threonine => NADH + CO2 + 3-Amino-2-oxopropyl phosphate  (cytosol_0)
   Genes: ACZ81_RS03495

prenylated FMNH2 biosynthesis
1. rxn46694_c0, EC 2.5.1.129
   FMNH2 + DMAP <=> Phosphate + 3,3,4,5-tetramethyl-7-[(2S,3S,4R)-2,3,4-trihydroxy-5-(phosphonatooxy)pentyl]-2,3-dihydro-1H,7H-naphtho[1,8-fg]pteridine-9,11(8H,10H)-dione  (cytosol_0)
   Genes: ACZ81_RS00880

thiazole biosynthesis I (facultative anaerobic bacteria)
1. rxn42709_c0, EC 4.1.99.19
   NADPH + S-Adenosyl-L-methionine + L-Tyrosine <=> NADP + L-Methionine + p-Cresol + 5'-Deoxyadenosine + Iminoglycine  (cytosol_0)
   Genes: ACZ81_RS00475

guanylyl molybdenum cofactor biosynthesis
1. MobA (rxn26021_c0), EC 2.7.7.77
   GTP + Mo-molybdopterin <=> PPi + MGD  (cytosol_0)
   Genes: ACZ81_RS08460

cellulose degradation II (fungi)
1. cellulosin AP (rxn23764_c0), EC 3.2.1.4
   Cellodextrins => (1,4-beta-D-glucosyl)n  (cytosol_0)
   Genes: ACZ81_RS16440

pyruvate fermentation to acetate and lactate I
1. pyruvate:NAD+ 2-oxidoreductase (CoA-acetylating) (rxn00154_c0), EC 1.2.1.-, 1.2.1.M10, 1.2.4.1
   NAD + CoA + Pyruvate => NADH + CO2 + Acetyl-CoA  (cytosol_0)
   Genes: ACZ81_RS14645 or ACZ81_RS10145 or ACZ81_RS14650 or ACZ81_RS14655

superpathway of unsaturated fatty acids biosynthesis (E. coli)
1. RXN0-2142 (rxn26006_c0), EC 1.1.1.100
   NADPH + O-[S-3-oxo-(5Z-dodecenoylpantetheine)-4'-phosphoryl]-L-serine residue <=> NADP + O-[S-(3R)-hydroxy-(5Z)-dodecenoylpantetheine-4'-phosphoryl]-L-serine residue  (cytosol_0)
   Genes: ACZ81_RS07930 or ACZ81_RS05950 or ACZ81_RS12200 or ACZ81_RS08565
2. RXN0-2144 (rxn26007_c0), EC 4.2.1.59
   O-[S-(3R)-hydroxy-(5Z)-dodecenoylpantetheine-4'-phosphoryl]-L-serine residue => H2O + H+ + O-[S-(2E,5Z-dodecadienoylpantetheine)-4'-phosphoryl]-L-serine residue  (cytosol_0)
   Genes: ACZ81_RS04880 or ACZ81_RS10285

superpathway of hexuronide and hexuronate degradation
1. D glucuronate isomerase (rxn19820_c0), EC 5.3.1.12
   D-glucuronic acid <=> (2S,3S,4S)-2,3,4,6-tetrahydroxy-5-oxohexanoate  (cytosol_0)
   Genes: ACZ81_RS11880

2-methylcitrate cycle II
1. 2 methylcitrate synthase (rxn17392_c0), EC 2.3.3.5
   H2O + Oxaloacetate + Propionyl-CoA => CoA + H+ + (1S,2S)-2-hydroxy-1-methylpropane-1,2,3-tricarboxylate  (cytosol_0)
   Genes: ACZ81_RS15295
2. 2 methylcitrate dehydratase 2 methyl trans aconitate forming (rxn25279_c0), EC 4.2.1.117
   (1S,2S)-2-hydroxy-1-methylpropane-1,2,3-tricarboxylate <=> H2O + (1E)-1-methylprop-1-ene-1,2,3-tricarboxylate  (cytosol_0)
   Genes: ACZ81_RS15300

D-galactarate degradation I
1. tartronate semialdehyde reductase (rxn27397_c0), EC 1.1.1.60
   Glycerate + NAD(P)+ <=> H+ + Tartronate semialdehyde + NADH-P-OR-NOP  (cytosol_0)
   Genes: ACZ81_RS09945

mixed acid fermentation
1. phosphate oxaloacetate carboxy lyase phosphorylating (rxn20508_c0), EC 4.1.1.31
   Phosphate + Oxaloacetate <=> Phosphoenolpyruvate + H2CO3  (cytosol_0)
   Genes: ACZ81_RS16725

3-hydroxypropanoate cycle
1. biotin carboxyl carrier protein carbon dioxide ligase ADP forming (rxn19235_c0), EC 6.3.4.14
   ADP + Phosphate + H+ + Carboxybiotin BCCP => ATP + H2CO3 + BCCP dimers  (cytosol_0)
   Genes: ACZ81_RS19120

ubiquinol-9 biosynthesis (prokaryotic)
1. Phenylacrylic acid decarboxylase (rxn13044_c0), EC 4.1.1.-, 4.1.1.98
   H+ + Nonaprenyl-4-hydroxybenzoate => CO2 + 2-nonaprenylphenol  (cytosol_0)
   Genes: ACZ81_RS17430
2. RXN-9240 (rxn22483_c0), EC 2.1.1.222
   S-Adenosyl-L-methionine + 2-nonaprenyl-6-hydroxyphenol <=> S-Adenosyl-homocysteine + H+ + 2-methoxy-6-(all-trans-nonaprenyl)phenol  (cytosol_0)
   Genes: ACZ81_RS18250 or ACZ81_RS10695

superpathway of L-methionine biosynthesis (by sulfhydrylation)
1. PAPS reductase thioredoxin dependent (rxn17275_c0), EC 1.8.4.8
   3-phosphoadenylylsulfate + Red-Thioredoxin => Adenosine 3-5-bisphosphate + H+ + Sulfite + Ox-Thioredoxin  (cytosol_0)
   Genes: ACZ81_RS16280

superpathway of ubiquinol-6 biosynthesis (eukaryotic)
1. Hydroxybenzoate octaprenyltransferase, mitochondrial (rxn09574_c0), EC 2.5.1.39
   4-Hydroxybenzoate + Farnesylfarnesylgeraniol => PPi + 3-Octaprenyl-4-hydroxybenzoate (5 repeating units)  (cytosol_0)
   Genes: ACZ81_RS00340

ubiquinol-7 biosynthesis (prokaryotic)
1. RXN-9222 (rxn21733_c0), EC 2.5.1.39
   4-Hydroxybenzoate + all-trans-Heptaprenyl diphosphate => PPi + H+ + 3-[(2E,6E,10E,14E,18E,22E)-3,7,11,15,19,23,27-heptamethyloctacosa-2,6,10,14,18,22,26-heptaen-1-yl]-4-hydroxybenzoate  (cytosol_0)
   Genes: ACZ81_RS00340
2. RXN-9225 (rxn22481_c0), EC 2.1.1.222
   S-Adenosyl-L-methionine + 2-heptaprenyl-6-hydroxyphenol <=> S-Adenosyl-homocysteine + H+ + 2-[(2E,6E,10E,14E,18E,22E)-3,7,11,15,19,23,27-heptamethyloctacosa-2,6,10,14,18,22,26-heptaen-1-yl]-6-methoxyphenol  (cytosol_0)
   Genes: ACZ81_RS10695 or ACZ81_RS18250

ubiquinol-10 biosynthesis (prokaryotic)
1. RXN-9233 (rxn22482_c0), EC 2.1.1.222
   S-Adenosyl-L-methionine + 2-decaprenyl-6-hydroxyphenol <=> S-Adenosyl-homocysteine + H+ + 2-[(2E,6E,10E,14E,18E,22E,26E,30E,34E)-3,7,11,15,19,23,27,31,35,39-decamethyltetraconta-2,6,10,14,18,22,26,30,34,38-decaen-1-yl]-6-methoxyphenol  (cytosol_0)
   Genes: ACZ81_RS18250 or ACZ81_RS10695
2. 4-hydroxybenzoate decaprenyltransferase (rxn21734_c0), EC 2.5.1.39
   4-Hydroxybenzoate + (2E,6E,10E,14E,18E,22E,26E,30E,34E)-3,7,11,15,19,23,27,31,35,39-decamethyltetraconta-2,6,10,14,18,22,26,30,34,38-decaen-1-yl diphosphate => PPi + H+ + 3-[(2E,6E,10E,14E,18E,22E,26E,30E,34E)-3,7,11,15,19,23,27,31,35,39-decamethyltetraconta-2,6,10,14,18,22,26,30,34,38-decaen-1-yl]-4-hydroxybenzoate  (cytosol_0)
   Genes: ACZ81_RS00340

menaquinol-4 biosynthesis I
1. rxn40594_c0, EC 2.1.1.163
   S-Adenosyl-L-methionine + DMKH2-4 <=> S-Adenosyl-homocysteine + H+ + MKH2-4  (cytosol_0)
   Genes: ACZ81_RS06675 or ACZ81_RS17515

menaquinol-6 biosynthesis
1. RXN-9220 (rxn25456_c0), EC 2.1.1.163
   S-Adenosyl-L-methionine + 2-[(2E,6E,10E,14E,18E)-3,7,11,15,19,23-hexamethyltetracosa-2,6,10,14,18,22-hexaen-1-yl]naphthalene-1,4-diol => S-Adenosyl-homocysteine + H+ + Menaquinol6  (cytosol_0)
   Genes: ACZ81_RS17515 or ACZ81_RS06675

menaquinol-10 biosynthesis
1. RXN-9361 (rxn25518_c0), EC 2.1.1.163
   S-Adenosyl-L-methionine + 2-[(2E,6E,10E,14E,18E,22E,26E,30E,34E)-3,7,11,15,19,23,27,31,35,39-decamethyltetraconta-2,6,10,14,18,22,26,30,34,38-decaen-1-yl]naphthalene-1,4-diol => S-Adenosyl-homocysteine + H+ + 2-[(2E,6E,10E,14E,18E,22E,26E,30E,34E)-3,7,11,15,19,23,27,31,35,39-decamethyltetraconta-2,6,10,14,18,22,26,30,34,38-decaen-1-yl]-3-methylnaphthalene-1,4-diol  (cytosol_0)
   Genes: ACZ81_RS17515 or ACZ81_RS06675

methylerythritol phosphate pathway I
1. rxn43581_c0, EC 1.17.7.3
   H2O + 1-Hydroxy-2-methyl-2-butenyl 4-diphosphate + Oxidized-flavodoxins <=> 2 H+ + 2-C-methyl-D-erythritol2-4-cyclodiphosphate + Reduced-flavodoxins  (cytosol_0)
   Genes: ACZ81_RS13475

phosphatidate metabolism, as a signaling molecule
1. arachidonoyl specific diacylglycerol kinase (rxn19470_c0), EC 2.7.1.107
   ATP + 1,2-Diacylglycerol (E.coli) => ADP + H+ + 1-acyl-2-hexadecenoyl-sn-glycero-3-phosphate  (cytosol_0)
   Genes: ACZ81_RS03960

lipoate biosynthesis and incorporation III (Bacillus)
1. octanoyl:GcvH transferase (rxn23336_c0), EC 2.3.1.181
   Octanoyl-ACP + Gcv-H <=> H+ + ACP + N(6)-octanoyl-L-lysine residue  (cytosol_0)
   Genes: ACZ81_RS09285

glycogen degradation I
1. maltodextrin phosphorylase (rxn26127_c0), EC 2.4.1.1
   Phosphate + Maltotetraose => Glucose-1-phosphate + Amylotriose  (cytosol_0)
   Genes: ACZ81_RS07425

manganese oxidation II
1. manganoxidase (rxn22017_c0), EC 1.11.1.13, 1.16.3.-, 2.4.1.25
   O2 + 4 Mn2+ + 4 H+ <=> 2 H2O + 4 MANGANESE (III) ION  (cytosol_0)
   Genes: ACZ81_RS11720

diethylphosphate degradation
1. RXN-8748 (rxn25123_c0), EC 3.1.3.1
   H2O + ethylphosphate <=> Phosphate + Ethanol  (cytosol_0)
   Genes: ACZ81_RS17380 or ACZ81_RS13675

iron reduction and absorption
1. Fe2 plus NAD plus oxidoreductase (rxn00068_c0), EC 1.16.1.7
   NAD + H+ + 2 Fe2+ <=> 2 fe3 + NADH  (cytosol_0)
   Genes: unknown gene